monoacylglycerol metabolism (yeast) in Nostoc punctiforme
Subsystem of Nostoc-punctiforme (paromita98/RECONSTRUCTION-OF-GENOME-SCALE-METABOLIC-MODEL), a genome-scale metabolic model of Nostoc punctiforme. It holds 4 reactions.

1. 1-acylglycerol acylhydrolase, EC 3.1.1.23
   H2O + Glyceride ⇌ H+ + Glycerol + Carboxylic acid  (cytosol)

2. 2-acylglycerol acylhydrolase, EC 3.1.1.23
   H2O + 2-Glyceride ⇌ H+ + Glycerol + Carboxylic acid  (cytosol)

3. Acyl-CoA:2-acylglycerol O-acyltransferase, EC 2.3.1.22
   2-Glyceride + Acyl-CoA → H+ + CoA + 1,2-Diacyl-sn-glycerol  (cytosol)

4. Acyl-CoA:2-acylglycerol O-acyltransferase, EC 2.3.1.22
   Glyceride + Acyl-CoA → H+ + CoA + 1,2-Diacyl-sn-glycerol  (cytosol)